Pyrimidine catabolism in Streptococcus agalactiae GB00003
Subsystem of AGORA2 Streptococcus agalactiae GB00003, a genome-scale metabolic model of Streptococcus agalactiae GB00003, version 2.01. It holds 14 reactions and 14 genes.

- 2-Deoxy-5-hydroxymethylcytidine-5-diphosphate + ATP <-> 2-Deoxy-5-hydroxymethylcytidine-5-triphosphate + ADP in the cytosol. ATP:2-deoxy-5-hydroxymethylcytidine-5-diphosphate phosphotransferase, encoded by WP_000438314.1.
- dCMP + H2O + H+ -> dUMP + Ammonium in the cytosol. dCMP deaminase irreversible, encoded by SAG0301_RS115015.
- dUMP + H2O -> Deoxyuridine + phosphate in the cytosol. 5-Nucleotidase (dUMP) (EC 3.1.3.5, 3.1.3.89), encoded by SAG0301_RS119295.
- dCTP + 2 H2O -> dUMP + Ammonium + Diphosphate in the cytosol. dCTP aminohydrolase (dUMP-forming), encoded by SAG0301_RS116860 or WP_000526762.1.
- 5,6-dihydrouracil + H2O -> N-carbamoyl-beta-alaninate + H+ in the cytosol. Dihydropyrimidinase (5, 6-Dihydrouracil) (EC 3.5.2.2), encoded by SAG0301_RS113825.
- 5,6-dihydrothymine + H2O -> 3-Ureidoisobutyrate + H+ in the cytosol. Dihydropyrimidinase (Dihydrothymine) (EC 3.5.2.2), encoded by SAG0301_RS113825.
- dUTP + H2O -> dUMP + H+ + Diphosphate in the cytosol. DUTP Diphosphatase (EC 3.6.1.-, 3.6.1.23, 3.6.1.9), encoded by (WP_000049186.1 or SAG0301_RS121720) or (SAG0301_RS118380 or WP_000905325.1).
- H2O + UMP -> phosphate + Uridine in the cytosol. 5-Nucleotidase (UMP) (EC 3.1.3.5), encoded by SAG0301_RS119295.
- phosphate + Uridine <-> alpha-D-Ribose 1-phosphate + uracil in the cytosol. Pyrimidine-Nucleoside Phosphorylase (Uracil) (EC 2.4.2.2, 2.4.2.3), encoded by SAG0301_RS118290 or udp [WP_001182060.1] or SAG0301_RS120145.
- dCMP + H2O -> Deoxycytidine + phosphate in the cytosol. 5-Nucleotidase (dCMP) (EC 3.1.3.5, 3.1.3.89), encoded by SAG0301_RS119295.
- Deoxycytidine + H2O + H+ -> Deoxyuridine + Ammonium in the cytosol. Deoxycytidine Deaminase (EC 3.5.4.5), encoded by (SAG0301_RS116860 or WP_000526762.1) or SAG0301_RS111810.
- CMP + H2O -> Cytidine + phosphate in the cytosol. 5-Nucleotidase (CMP) (EC 3.1.3.5, 3.1.3.91), encoded by SAG0301_RS119295.
- Cytidine + H2O + H+ -> Ammonium + Uridine in the cytosol. Cytidine Deaminase (EC 3.5.4.5), encoded by (SAG0301_RS116860 or WP_000526762.1) or SAG0301_RS111810.
- dTMP + H2O -> phosphate + Thymidine in the cytosol. 5-Nucleotidase (dTMP) (EC 3.1.3.35, 3.1.3.5, 3.1.3.89), encoded by SAG0301_RS119295.